Phenylalanine, tyrosine and tryptophan biosynthesis in an organism or community that the file does not name
Subsystem of bin12.mdl (vicru93/Community-scale-metabolic-modelling-in-AD), a genome-scale metabolic model of an organism or community that the file does not name. It holds 17 reactions and 18 genes.
The model file names no subsystems; reactions are grouped by the subsystem or pathway that their identifiers have in BiGG, VMH, KEGG or MetaCyc, so a group may be only a fragment of its pathway.

1. L-arogenate:NADP+ oxidoreductase, EC 1.3.1.79, 1.3.1.78
   NADP + Pretyrosine => NADPH + CO2 + L-Tyrosine  (cytosol)
   Genes: g_CALWZE01_s_.CDS.922 and g_CALWZE01_s_.CDS.922_mRNA
   Rhea 15418, 15420; KEGG R00733; MetaNetX MNXR106659

2. L-arogenate:2-oxoglutarate aminotransferase, EC 2.6.1.78, 2.6.1.57
   Oxaloacetate + Pretyrosine <=> L-Aspartate + Prephenate  (cytosol)
   Genes: g_CALWZE01_s_.CDS.121
   Rhea 20448; KEGG R01731; MetaNetX MNXR107146

3. Prephenate:NAD+ oxidoreductase(decarboxylating), EC 1.3.1.12
   NAD + Prephenate => NADH + CO2 + p-hydroxyphenylpyruvate  (cytosol)
   Genes: g_CALWZE01_s_.CDS.924 and g_CALWZE01_s_.CDS.924_mRNA
   Rhea 13872, 13870; KEGG R01728; MetaNetX MNXR103121

4. prephenate hydro-lyase (decarboxylating; phenylpyruvate-forming), EC 4.2.1.91, 4.2.1.51
   H+ + Prephenate => H2O + CO2 + Phenylpyruvate  (cytosol)
   Genes: g_CALWZE01_s_.CDS.926 or g_CALWZE01_s_.CDS.926
   Rhea 21651; KEGG R01373; MetaNetX MNXR126086, MNXR138717

5. Phosphoenolpyruvate:D-erythrose-4-phosphate C-(1-carboxyvinyl)transferase (phosphate hydrolysing, 2-carboxy-2-oxoethyl-forming), EC 4.1.2.15, 2.5.1.54
   H2O + Phosphoenolpyruvate + D-Erythrose4-phosphate => Phosphate + DAHP  (cytosol)
   Genes: g_CALWZE01_s_.CDS.921_mRNA and g_CALWZE01_s_.CDS.921
   Rhea 14720; KEGG R01826; MetaNetX MNXR97218

6. 2-Dehydro-3-deoxy-D-arabino-heptonate 7-phosphate phosphate-lyase (cyclyzing), EC 4.2.3.4
   DAHP => Phosphate + 5-Dehydroquinate  (cytosol)
   Genes: g_CALWZE01_s_.CDS.923_mRNA and g_CALWZE01_s_.CDS.923
   Rhea 21969, 21971; KEGG R03083; MetaNetX MNXR97447

7. 3-Dehydroquinate hydro-lyase, EC 4.2.1.10
   5-Dehydroquinate => H2O + 3-Dehydroshikimate  (cytosol)
   Genes: g_CALWZE01_s_.CDS.701_mRNA and g_CALWZE01_s_.CDS.701
   Rhea 21099; KEGG R03084; MetaNetX MNXR97449

8. Shikimate:pyrroloquinoline-quinone 3-oxidoreductase, EC 1.1.5.8, 1.1.99.25
   PQQH2 + 3-Dehydroshikimate => Pyrroloquinoline-quinone + Shikimate  (cytosol)
   Rhea 47049; KEGG R02415; MetaNetX MNXR107490

9. ATP:shikimate 3-phosphotransferase, EC 2.7.1.71
   ATP + Shikimate => ADP + H+ + 3-phosphoshikimate  (cytosol)
   Genes: g_CALWZE01_s_.CDS.700 and g_CALWZE01_s_.CDS.700_mRNA
   Rhea 13124; KEGG R02412; MetaNetX MNXR104379

10. Phosphoenolpyruvate:3-phosphoshikimate 5-O-(1-carboxyvinyl)-transferase, EC 2.5.1.19
   Phosphoenolpyruvate + 3-phosphoshikimate <=> Phosphate + 5-O--1-Carboxyvinyl-3-phosphoshikimate  (cytosol)
   Genes: g_CALWZE01_s_.CDS.924 and g_CALWZE01_s_.CDS.924_mRNA
   Rhea 21259; KEGG R03460; MetaNetX MNXR103226

11. 5-O-(1-Carboxyvinyl)-3-phosphoshikimate phosphate-lyase (chorismate-forming), EC 4.2.3.5
   5-O--1-Carboxyvinyl-3-phosphoshikimate => Phosphate + Chorismate  (cytosol)
   Genes: g_CALWZE01_s_.CDS.925 and g_CALWZE01_s_.CDS.925_mRNA
   Rhea 21023, 21021; KEGG R01714; MetaNetX MNXR96709

12. Chorismate pyruvatemutase, EC 5.4.99.5
   Chorismate => Prephenate  (cytosol)
   Genes: g_CALWZE01_s_.CDS.926 or g_CALWZE01_s_.CDS.926
   Rhea 13900; KEGG R01715; MetaNetX MNXR96708

13. chorismate pyruvate-lyase (amino-accepting; anthranilate-forming), EC 4.1.3.27
   NH3 + Chorismate => Anthranilate + H2O + Pyruvate + H+  (cytosol)
   KEGG R00985; MetaNetX MNXR95844

14. N-(5-Phospho-D-ribosyl)anthranilate:pyrophosphate phosphoribosyl-transferase, EC 2.4.2.18
   Anthranilate + PRPP => PPi + H+ + N-5-phosphoribosyl-anthranilate  (cytosol)
   Rhea 11771; KEGG R01073; MetaNetX MNXR95842

15. N-(5-Phospho-beta-D-ribosyl)anthranilate ketol-isomerase, EC 5.3.1.24
   N-5-phosphoribosyl-anthranilate <=> 1-(2-carboxyphenylamino)-1-deoxyribulose 5-phosphate  (cytosol)
   Genes: g_CALWZE01_s_.CDS.968_mRNA and g_CALWZE01_s_.CDS.968
   Rhea 21543, 21541; KEGG R03509; MetaNetX MNXR103156

16. 1-(2-Carboxyphenylamino)-1-deoxy-D-ribulose-5-phosphate carboxy-lyase(cyclizing), EC 4.1.1.48
   H+ + 1-(2-carboxyphenylamino)-1-deoxyribulose 5-phosphate => Indoleglycerol phosphate + H2O + CO2  (cytosol)
   Rhea 23477, 23479; KEGG R03508; MetaNetX MNXR100814

17. L-arogenate:NAD+ oxidoreductase, EC 1.3.1.43, 1.3.1.79
   NAD + Pretyrosine => NADH + CO2 + L-Tyrosine  (cytosol)
   Genes: g_CALWZE01_s_.CDS.922 and g_CALWZE01_s_.CDS.922_mRNA
   Rhea 12257; KEGG R00732; MetaNetX MNXR106658